Biosynthesis of nucleotide sugars - Lactobacillus sp. wkB8
KEGG pathway law01250
Organism: Lactobacillus sp. wkB8 (Prokaryotes > Bacteria > Bacilli > Lactobacillus)
Projected from a reference pathway through KEGG orthologs, so not all of it need apply to this organism.
Only part of this genome's gene assignments is listed here.
Class: Pathway map

UDP-MurNAc biosynthesis, Fru-6P => UDP-MurNAc (module M00995, complete in this genome)
(1) D-Fructose 6-phosphate => D-Glucosamine 6-phosphate. L-Glutamine + D-Fructose 6-phosphate <=> L-Glutamate + D-Glucosamine 6-phosphate (R00768, EC 2.6.1.16). Catalysed by glutamine---fructose-6-phosphate transaminase (isomerizing): LACWKB8_0708.
(2) D-Glucosamine 6-phosphate => alpha-D-Glucosamine 1-phosphate. alpha-D-Glucosamine 1-phosphate <=> D-Glucosamine 6-phosphate (R02060, EC 5.4.2.10). Catalysed by phosphoglucosamine mutase: LACWKB8_0707.
(3) alpha-D-Glucosamine 1-phosphate => N-Acetyl-alpha-D-glucosamine 1-phosphate. Acetyl-CoA + alpha-D-Glucosamine 1-phosphate <=> CoA + N-Acetyl-alpha-D-glucosamine 1-phosphate (R05332, EC 2.3.1.157). Catalysed by bifunctional UDP-N-acetylglucosamine pyrophosphorylase / glucosamine-1-phosphate N-acetyltransferase: LACWKB8_1503.
(4) N-Acetyl-alpha-D-glucosamine 1-phosphate => UDP-N-acetyl-alpha-D-glucosamine. UTP + N-Acetyl-alpha-D-glucosamine 1-phosphate <=> Diphosphate + UDP-N-acetyl-alpha-D-glucosamine (R00416, EC 2.7.7.23). Catalysed by bifunctional UDP-N-acetylglucosamine pyrophosphorylase / glucosamine-1-phosphate N-acetyltransferase: LACWKB8_1503.
(5) UDP-N-acetyl-alpha-D-glucosamine => UDP-N-acetyl-3-(1-carboxyvinyl)-D-glucosamine. Phosphoenolpyruvate + UDP-N-acetyl-alpha-D-glucosamine <=> UDP-N-acetyl-3-(1-carboxyvinyl)-D-glucosamine + Orthophosphate (R00660, EC 2.5.1.7). Catalysed by UDP-N-acetylglucosamine 1-carboxyvinyltransferase: LACWKB8_1466.
(6) UDP-N-acetyl-3-(1-carboxyvinyl)-D-glucosamine => UDP-N-acetylmuramate. UDP-N-acetylmuramate + NAD+ <=> UDP-N-acetyl-3-(1-carboxyvinyl)-D-glucosamine + NADH + H+ (R03191, EC 1.3.1.98). Catalysed by UDP-N-acetylmuramate dehydrogenase: LACWKB8_0704. Alternatively: UDP-N-acetylmuramate + NADP+ <=> UDP-N-acetyl-3-(1-carboxyvinyl)-D-glucosamine + NADPH + H+ (R03192, EC 1.3.1.98). Catalysed by UDP-N-acetylmuramate dehydrogenase: LACWKB8_0704.

UDP-Glc biosynthesis, Glc => UDP-Glc (module M00549, complete in this genome)
(1) alpha-D-Glucose => alpha-D-Glucose 6-phosphate. ATP + alpha-D-Glucose <=> ADP + alpha-D-Glucose 6-phosphate (R01786, EC 2.7.1.2). Catalysed by glucokinase: LACWKB8_0031.
(2) alpha-D-Glucose 6-phosphate => D-Glucose 1-phosphate. D-Glucose 1-phosphate <=> alpha-D-Glucose 6-phosphate (R00959, EC 5.4.2.2). Catalysed by phosphoglucomutase: LACWKB8_0667.
(3) D-Glucose 1-phosphate => UDP-glucose. UTP + D-Glucose 1-phosphate <=> Diphosphate + UDP-glucose (R00289, EC 2.7.7.9). Catalysed by UTP--glucose-1-phosphate uridylyltransferase: LACWKB8_0613.

UDP-Gal biosynthesis, Gal => UDP-Gal (module M00554, complete in this genome)
(1) alpha-D-Galactose => alpha-D-Galactose 1-phosphate. ATP + alpha-D-Galactose <=> ADP + alpha-D-Galactose 1-phosphate (R01092, EC 2.7.1.6). Catalysed by galactokinase: LACWKB8_1342.
(2) alpha-D-Galactose 1-phosphate => UDP-alpha-D-galactose. UDP-glucose + alpha-D-Galactose 1-phosphate <=> D-Glucose 1-phosphate + UDP-alpha-D-galactose (R00955, EC 2.7.7.12). Catalysed by UDPglucose--hexose-1-phosphate uridylyltransferase: LACWKB8_1341.

Further reactions
* D-Fructose 6-phosphate <=> D-Mannose 6-phosphate. D-Mannose 6-phosphate <=> D-Fructose 6-phosphate (R00772, EC 5.3.1.8). Catalysed by mannose-6-phosphate isomerase: LACWKB8_0750.
* UDP-N-acetyl-alpha-D-glucosamine <=> UDP-N-acetyl-D-mannosamine (R00420, EC 5.1.3.14). Catalysed by UDP-N-acetylglucosamine 2-epimerase (non-hydrolysing): LACWKB8_0607.
* UDP-glucose <=> UDP-alpha-D-galactose (R00291, EC 5.1.3.2). Catalysed by UDP-glucose 4-epimerase: LACWKB8_0398.
* alpha-D-Glucose 6-phosphate <=> D-Fructose 6-phosphate (R13199, EC 5.3.1.9). Catalysed by glucose-6-phosphate isomerase: LACWKB8_0757.
* D-Fructose => D-Fructose 6-phosphate. ATP + D-Fructose <=> ADP + D-Fructose 6-phosphate (R00760, EC 2.7.1.4). Catalysed by fructokinase: LACWKB8_1464.

Modules complete in this genome
* UDP-Glc biosynthesis, Glc => UDP-Glc (M00549)
* UDP-Gal biosynthesis, Gal => UDP-Gal (M00554)
* UDP-GlcNAc biosynthesis, prokaryotes, Fru-6P => UDP-GlcNAc (M00909)
* UDP-MurNAc biosynthesis, Fru-6P => UDP-MurNAc (M00995)
